One subsystem of blankName (saracardoso/Metabolic_Models), a genome-scale metabolic model of Homo sapiens: 21 reactions and 45 genes.

reaction | equation | compartment | EC | gene rule | PMID
MAR00153 | ATP + CoA + propanoate => AMP + PPi + propanoyl-CoA | cytosol | 6.2.1.17, 6.2.1.1, 3.1.2.2 | ACSS3 or ACSS2 or ACSS1 | 11013297, 11013297, 10843999, 11150295, 1924964, 2009071, 7341659 Closed in the default model.
MAR04331 | AMP + H+ + propanoyl-CoA => CoA + propinol adenylate | cytosol | 6.2.1.17, 6.2.1.1 | ACSS3 or ACSS2 or ACSS1 | 10843999, 1924964, 2009071, 2884217, 7341659 Closed in the default model.
MAR08078 | H2O + OAA + propanoyl-CoA => 2-methylcitrate + CoA + H+ | cytosol | - | - | -
MAR03800 | 2-oxobutyrate + CoA + NAD+ => CO2 + NADH + propanoyl-CoA | mitochondria | 1.2.7.2 | BCKDHB and DLD and DBT and BCKDHA | 2649080, 283398, 3718468, 9381974 Closed in the default model.
MAR03212 | FAD + propanoyl-CoA => acrylyl-CoA + FADH2 | mitochondria | 1.3.99.3 | ACAD10 or ACADM or ACADS or ACAD8 or ACAD9 or ACADSB or ACAD11 | - Closed in the default model.
MAR03797 | AMP + PPi + propanoyl-CoA => ATP + CoA + propanoate | mitochondria | 6.2.1.17 | ACSS3 or ACSS2 or ACSS1 | 10843999, 11150295, 1924964, 2009071, 7341659 Closed in the default model.
MAR04460 | ATP + H+ + propanoate => PPi + propinol adenylate | mitochondria | 6.2.1.1, 6.2.1.17 | ACSS3 or ACSS2 or ACSS1 | 10843999, 1924964, 2009071, 2884217, 7341659 Closed in the default model.
Formation of 2-Methyl-3-Oxo-Valeryl Coa | 2 propanoyl-CoA <=> CoA + 2-Methyl-3-Oxo-Valeryl Coenzyme A | mitochondria | 2.3.1.9 | ACAT1 | -
Formation of 2-Methyl-3-Oxo-Valerate | H2O + 2-Methyl-3-Oxo-Valeryl Coenzyme A => CoA + H+ + 2-Methyl-3-Oxo-Valerate | mitochondria | - | - | -
MAR04105 | H+ + malonyl-CoA => acetyl-CoA + CO2 | cytosol | 4.1.1.9 | MLYCD | 101148, 10455107, 15003260, 4180063, 4731972, 5578610, 9869665 Closed in the default model.
MAR04106 | H+ + malonyl-CoA => acetyl-CoA + CO2 | mitochondria | 4.1.1.9 | MLYCD | 101148, 10455107, 15003260, 4180063, 4731972, 5578610, 9869665
MAR04107 | H+ + malonyl-CoA => acetyl-CoA + CO2 | peroxisome | 4.1.1.9 | MLYCD | 101148, 10455107, 15003260, 4180063, 4731972, 5578610, 9869665 Closed in the default model.
MAR04459 | ATP + H+ + propanoate => PPi + propinol adenylate | cytosol | 6.2.1.1, 6.2.1.17 | ACSS3 or ACSS2 or ACSS1 | 10843999, 1924964, 2009071, 2884217, 7341659 Closed in the default model.
MAR04464 | acetoacetate + H+ => acetone + CO2 | mitochondria | 4.1.1.4 | - | 4076528, 4624981, 963888
MAR04741 | 3-hydroxypropionyl-CoA + H2O => CoA + H+ + hydracrylate | mitochondria | 3.1.2.4 | HIBCH | 10989434, 8188708, 8824301
MAR04497 | hydracrylate + NAD+ => 3-oxopropanoate + H+ + NADH | mitochondria | 1.1.1.59 | DHCR24 | 13672942
MAR04282 | 3-oxopropanoate + CoA + NAD+ => acetyl-CoA + CO2 + NADH | mitochondria | 1.2.1.18, 1.2.1.27 | ALDH6A1 | 10989432, 1527093, 2768248, 4285894
MAR09803 | 2 H+ + malonyl-CoA + NADPH => H2O + NADP+ + 3-oxopropionyl-CoA | mitochondria | - | - | - Closed in the default model.
MAR09804 | 3-hydroxypropionyl-CoA + NADP+ => H+ + NADPH + 3-oxopropionyl-CoA | mitochondria | 1.1.1.- | HSD17B14 or HSD3B7 or DHRS2 or HTATIP2 or RDH10 or MDH1B or RDH12 or CBR4 or CTBP1 or RDH13 or BDH2 or HSD11B1L or SDR9C7 or SDR16C5 or HSD11B2 or SDR42E2 or SDR42E1 or WWOX or AKR1C1 or ADH5 or AKR1B10 or HSD17B11 or AKR1C4 or HSD17B8 or AKR1B15 or RDH14 | - Closed in the default model.
Acetate Coenzyme A Ligase (ADP-Forming) | ATP + CoA + propanoate => ADP + Pi + propanoyl-CoA | cytosol | 6.2.1.13 | ACSS2 | 10843999 Closed in the default model.
Formation of 2-Methyl-3-Hydroxy-Valerate | H+ + NADH + 2-Methyl-3-Oxo-Valerate <=> NAD+ + 2-Methyl-3-Hydroxy-Valerate | cytosol | - | - | -

Subsystem: Propanoate metabolism